One subsystem of Clostridium difficile 630 (csbl/Jenior_CdifficileGENRE_2021), a genome-scale metabolic model of Clostridioides difficile 630: 3 reactions and 4 genes.
The model file names no subsystems; reactions are grouped by the subsystem or pathway that their identifiers have in BiGG, VMH, KEGG or MetaCyc, so a group may be only a fragment of its pathway.

reaction | equation | compartment | EC | gene rule | PMID
Acetyl-CoA:L-2,3,4,5-tetrahydrodipicolinate N2-acetyltransferase | H2O + Acetyl-CoA + tetrahydrodipicolinate <-> CoA + L-2-Acetamido-6-oxopimelate | cytosol | 2.3.1.89 | 272563_._8_._peg_._3380 | -
LL-2,6-Diaminoheptanedioate 2-epimerase | LL-2,6-Diaminopimelate <-> meso-2,6-Diaminopimelate | cytosol | 5.1.1.7 | 272563_._8_._peg_._2715 | -
meso-2,6-diaminoheptanedioate carboxy-lyase (L-lysine-forming) | H+ + meso-2,6-Diaminopimelate -> CO2 + L-Lysine | cytosol | 4.1.1.20 | 272563_._8_._peg_._1897 or 272563_._8_._peg_._2160 | -

Genes: 272563_._8_._peg_._3380, 272563_._8_._peg_._2715, 272563_._8_._peg_._1897, 272563_._8_._peg_._2160

Subsystem: Lysine biosynthesis